One subsystem of AGORA2 Alcaligenes faecalis subsp faecalis NCIB 8687, a genome-scale metabolic model of Alcaligenes faecalis subsp faecalis NCIB 8687, version 2.01: 9 reactions and 10 genes.

1. CDPglucose 4,6-hydro-lyase, EC 4.2.1.45
   CDPglucose → CDP-4-dehydro-6-deoxy-D-glucose + Water  (cytosol)
   Genes: g.24921.CDS.3016

2. UDP-N-Acetylglucosamine Diphosphorylase, EC 2.7.7.23
   N-Acetyl-D-glucosamine 1-phosphate + proton + UTP → Diphosphate + UDP-N-acetyl-alpha-D-glucosamine(2-)  (cytosol)
   Genes: 1156918.4.3180_5_4.peg

3. UDP-N-acetylglucosamine 2-epimerase, EC 5.1.3.14
   UDP-N-acetyl-alpha-D-glucosamine(2-) ⇌ UDP-N-acetyl-D-mannosamine  (cytosol)
   Genes: g.24921.CDS.2999 or g.24921.CDS.3087

4. UDP-N-acetyl-D-glucosamine 2-epimerase (Hydrolysis), EC 3.2.1.183, 5.1.3.14, 5.1.3.7
   Water + UDP-N-acetyl-alpha-D-glucosamine(2-) ⇌ N-acetyl-D-mannosamine + proton + UDP  (cytosol)
   Genes: g.24921.CDS.3087 or g.24921.CDS.2999

5. UDP-N-Acetylglucosamine 4-Epimerase, EC 5.1.3.7
   UDP-N-acetyl-alpha-D-glucosamine(2-) ⇌ UDP-N-acetyl-D-galactosamine(2-)  (cytosol)
   Genes: g.24921.CDS.1505 or g.24921.CDS.2659

6. UDP-N-acetylglucosamine acyltransferase, EC 2.3.1.129
   (R)-3-Hydroxytetradecanoyl-[acyl-carrier protein] + UDP-N-acetyl-alpha-D-glucosamine(2-) ⇌ acyl carrier protein + UDP-3-O-(3-hydroxytetradecanoyl)-N-acetylglucosamine  (cytosol)
   Genes: g.24921.CDS.541

7. UDP-N-acetylglucosamine 1-carboxyvinyltransferase (EC 2.5.1.7)
   Phosphoenolpyruvate + UDP-N-acetyl-alpha-D-glucosamine(2-) ⇌ hydrogenphosphate + UDP-N-acetyl-3-O-(1-carboxyvinyl)-D-glucosamine  (cytosol)
   Genes: g.24921.CDS.3244

8. Glucosamine-6-Phosphate Deaminase, EC 3.5.99.6
   D-Glucosamine 6-phosphate + Water → D-Fructose 6-phosphate + Ammonium  (cytosol)
   Genes: g.24921.CDS.1763

9. Glutamine-Fructose-6-Phosphate Transaminase, EC 2.6.1.16
   D-Fructose 6-phosphate + L-glutamine → D-Glucosamine 6-phosphate + L-glutamate  (cytosol)
   Genes: 1156918.4.3414.peg

Subsystem: Aminosugar metabolism